Pathway: Lysine degradation - Chlamydia pecorum W73
KEGG pathway cper00310
Organism: Chlamydia pecorum W73 (Prokaryotes > Bacteria > Chlamydiota > Chlamydia)
The steps and any description are KEGG's general ones. This genome's genes are matched to them by orthology.
Class: Metabolism > Amino acid metabolism

## Reactions
- [Dihydrolipoyllysine-residue succinyltransferase] S-glutaryldihydrolipoyllysine => Glutaryl-CoA. Glutaryl-CoA + Enzyme N6-(dihydrolipoyl)lysine <=> CoA + [Dihydrolipoyllysine-residue succinyltransferase] S-glutaryldihydrolipoyllysine (R02571, EC 2.3.1.61). Catalysed by 2-oxoglutarate dehydrogenase E2 component (dihydrolipoamide succinyltransferase): sucB (CPE2_0405), CPE2_0223.
- Enzyme N6-(dihydrolipoyl)lysine => Enzyme N6-(lipoyl)lysine. Enzyme N6-(dihydrolipoyl)lysine + NAD+ <=> Enzyme N6-(lipoyl)lysine + NADH + H+ (R07618, EC 1.8.1.4). Catalysed by dihydrolipoyl dehydrogenase: lpdA (CPE2_0893).
